# De Novo Triacylglycerol Biosynthesis TG(20:3(5Z,8Z,11Z)/18:1(11Z)/22:2(13Z,16Z)) (SMP0023135, PW024010)

Organism: Homo sapiens
Category: Metabolic

## Description
A triglyceride (TG, triacylglycerol, TAG, or triacylglyceride) is an ester derived from glycerol and three fatty acids. Triglycerides are the main constituents of body fat in humans and other animals, as well as vegetable fat. They are also present in the blood to enable the bidirectional transference of adipose fat and blood glucose from the liver, and are a major component of human skin oils. (Wikipedia) De novo biosynthesis of triglycerides is also known as the phosphatidic acid pathway, and it is mainly associated with the liver and adipose tissue. All membrane-localized enzymes are coloured dark green in the image. First, dihydroxyacetone phosphate (or glycerone phosphate) from glycolysis is used by the cytosolic enzyme glycerol-3-phosphate dehydrogenase [NAD(+)] to synthesize sn-glycerol 3-phosphate. Second, the mitochondrial outer membrane enzyme glycerol-3-phosphate acyltransferase esterifies an acyl-group to the sn-1 position of sn-glycerol 3-phosphate to form 1-acyl-sn-glycerol 3-phosphate (lysophosphatidic acid or LPA). The next three steps are localized to the endoplasmic reticulum membrane. The enzyme 1-acyl-sn-glycerol-3-phosphate acyltransferase converts LPA into phosphatidic acid (1,2-diacyl-sn-glycerol 3-phosphate) by esterifying an acyl-group to the sn-2 position of the glycerol backbone. Next, magnesium-dependent phosphatidate phosphatase catalyzes the conversion of phosphatidic acid into diacylglycerol. Last, the enzyme diacylglycerol O-acyltransferase synthesizes triacylglycerol from diacylglycerol and a fatty acyl-CoA.

## Proteins
Glycerol-3-phosphate acyltransferase 1, mitochondrial (GPAM, Q9HCL2); Glycerol-3-phosphate dehydrogenase [NAD(+)], cytoplasmic (GPD1, P21695); 1-acyl-sn-glycerol-3-phosphate acyltransferase alpha (AGPAT1, Q99943); Diacylglycerol O-acyltransferase 1 (DGAT1, O75907); Phosphatidate phosphatase LPIN1 (LPIN1, Q14693)

## Metabolites
Coenzyme A; DG(20:3(5Z,8Z,11Z)/18:1(11Z)/0:0); Dihydroxyacetone phosphate; Docosadienoyl-CoA; Glycerol 3-phosphate; Hydrogen Ion; LPA(20:3(5Z,8Z,11Z)/0:0); Meadoyl-CoA; NAD; NADH; PA(20:3(5Z,8Z,11Z)/18:1(11Z)); Phosphate; TG(20:3(5Z,8Z,11Z)/18:1(11Z)/22:2(13Z,16Z)); Water; cis-Vaccenoyl-CoA

## Reactions and transport
1. NADH + Dihydroxyacetone phosphate + Hydrogen Ion => NAD + Glycerol 3-phosphate; catalyst: Glycerol-3-phosphate dehydrogenase [NAD(+)], cytoplasmic (GPD1)
2. Meadoyl-CoA + Glycerol 3-phosphate => Coenzyme A + LPA(20:3(5Z,8Z,11Z)/0:0); catalyst: Glycerol-3-phosphate acyltransferase 1, mitochondrial (GPAM)
3. LPA(20:3(5Z,8Z,11Z)/0:0) + cis-Vaccenoyl-CoA => Coenzyme A + PA(20:3(5Z,8Z,11Z)/18:1(11Z)); catalyst: 1-acyl-sn-glycerol-3-phosphate acyltransferase alpha (AGPAT1)
4. Water + PA(20:3(5Z,8Z,11Z)/18:1(11Z)) => DG(20:3(5Z,8Z,11Z)/18:1(11Z)/0:0) + Phosphate; catalyst: Phosphatidate phosphatase LPIN1 (LPIN1)
5. DG(20:3(5Z,8Z,11Z)/18:1(11Z)/0:0) + Docosadienoyl-CoA => Coenzyme A + TG(20:3(5Z,8Z,11Z)/18:1(11Z)/22:2(13Z,16Z)); catalyst: Diacylglycerol O-acyltransferase 1 (DGAT1)

## Linked pathways
Glycolysis via Dihydroxyacetone phosphate

## References
PMID 18238778, PMID 21873652, PMID 16214399, PMID 8944226, PMID 24549054, PMID 7772607, PMID 14702039, PMID 17974005